Purine synthesis in Pseudomonas aeruginosa PAO1
Subsystem of Integrated_model_2008_MOPS_glycerol_lb1000_GPR_C0063_bio037 (medeirosfilho1/Integration-paeruginosa), a genome-scale metabolic model of Pseudomonas aeruginosa PAO1. It holds 5 reactions.
The model file names no subsystems; reactions are grouped by the subsystem or pathway that their identifiers have in BiGG, VMH, KEGG or MetaCyc, so a group may be only a fragment of its pathway.

1. GARFTi
   10-Formyltetrahydrofolate + N1-(5-Phospho-D-ribosyl)glycinamide → N2-Formyl-N1-(5-phospho-D-ribosyl)glycinamide + H+ + 5,6,7,8-Tetrahydrofolate  (cytosol)

2. GARFTi
   10-Formyltetrahydrofolate + N1-(5-Phospho-D-ribosyl)glycinamide → N2-Formyl-N1-(5-phospho-D-ribosyl)glycinamide + H+ + 5,6,7,8-Tetrahydrofolate  (cytosol)

3. GARFTi
   10-Formyltetrahydrofolate + N1-(5-Phospho-D-ribosyl)glycinamide → N2-Formyl-N1-(5-phospho-D-ribosyl)glycinamide + H+ + 5,6,7,8-Tetrahydrofolate  (cytosol)

4. PRASCS_f
   5-amino-1-(5-phospho-D-ribosyl)imidazole-4-carboxylate + L-Aspartate + ATP C10H12N5O13P3 → (S)-2-[5-Amino-1-(5-phospho-D-ribosyl)imidazole-4-carboxamido]succinate + ADP C10H12N5O10P2 + H+ + Phosphate  (cytosol)

5. PRASCS_b
   (S)-2-[5-Amino-1-(5-phospho-D-ribosyl)imidazole-4-carboxamido]succinate + ADP C10H12N5O10P2 + H+ + Phosphate → 5-amino-1-(5-phospho-D-ribosyl)imidazole-4-carboxylate + L-Aspartate + ATP C10H12N5O13P3  (cytosol)